1304.0 (lanl/friendlyNets): Nicotinate and nicotinamide metabolism
Organism: Streptococcus salivarius
13 reactions and 10 genes.
The model file names no subsystems; reactions are grouped by the subsystem or pathway that their identifiers have in BiGG, VMH, KEGG or MetaCyc, so a group may be only a fragment of its pathway.

reaction | equation | compartment | EC | gene rule | PMID
rxn00077_c0: ATP:NAD+ 2'-phosphotransferase | ATP + NAD => NADP + ADP + H+ | cytosol | 2.7.1.23 | WP_002884507.1 | -
rxn02400_c0: Nicotinate D-ribonucleotide phosphohydrolase | Nicotinate ribonucleotide + H2O => Nicotinate D-ribonucleoside + Phosphate | cytosol | 3.1.3.5 | WP_038676046.1 | -
rxn01647_c0: Nicotinate D-ribonucleoside:orthophosphate ribosyltransferase | Phosphate + Nicotinate D-ribonucleoside <=> H+ + Niacin + Ribose 1-phosphate | cytosol | 2.4.2.1 | WP_038675930.1 or WP_002884979.1 | -
rxn08981_c0: nicotinic acid mononucleotide pyrophosphorylase | H2O + ATP + PRPP + Niacin => ADP + Phosphate + PPi + H+ + Nicotinate ribonucleotide | cytosol | 2.4.2.11, 6.3.4.21 | WP_038675246.1 | -
rxn01669_c0: Nicotinamide-D-ribonucleotide amidohydrolase | H2O + Nicotinamide ribonucleotide <=> NH3 + Nicotinate ribonucleotide | cytosol | 3.5.1.42 | WP_014633777.1 | -
rxn02155_c0: ATP:nicotinamide-nucleotide adenylyltransferase | ATP + Nicotinate ribonucleotide <=> Deamido-NAD + PPi | cytosol | 2.7.7.1, 2.7.7.18 | WP_002884372.1 | -
rxn00138_c0: deamido-NAD+:ammonia ligase (AMP-forming) | ATP + NH3 + Deamido-NAD => NAD + PPi + AMP + 2 H+ | cytosol | 6.3.1.5, 6.3.5.1 | WP_038675247.1 | -
rxn01265_c0: Nicotinate D-ribonucleotide:diphosphate phosphoribosyltransferase | PPi + Nicotinate ribonucleotide <=> PRPP + Niacin | cytosol | 2.4.2.11 | WP_038675246.1 | -
rxn01646_c0: N-Ribosylnicotinamide:orthophosphate ribosyltransferase | Phosphate + N-Ribosylnicotinamide <=> H+ + Nicotinamide + Ribose 1-phosphate | cytosol | 2.4.2.1 | WP_038675930.1 or WP_002884979.1 or WP_038675930.1 | -
rxn00938_c0: Nicotinamide amidohydrolase | Nicotinamide + H2O => Niacin + NH3 | cytosol | 3.5.1.19, 3.5.1.4 | WP_004183314.1 | -
rxn01670_c0: Nicotinamide ribonucleotide phosphohydrolase | H2O + Nicotinamide ribonucleotide => N-Ribosylnicotinamide + Phosphate | cytosol | 3.1.3.5 | WP_038676046.1 | -
rxn01671_c0: ATP:N-ribosylnicotinamide 5'-phosphotransferase | ATP + N-Ribosylnicotinamide => ADP + H+ + Nicotinamide ribonucleotide | cytosol | 2.7.1.22 | WP_038675384.1 | -
rxn00105_c0: ATP:nicotinamide-nucleotide adenylyltransferase | ATP + Nicotinamide ribonucleotide => NAD + PPi | cytosol | 2.7.7.1, 2.7.7.18 | WP_038675384.1 or WP_002884372.1 | -